pyrimidine deoxyribonucleotides de novo biosynthesis III in an organism or community that the file does not name
Subsystem of SGB_006 (petemeng/metagenomics-best-practices), a genome-scale metabolic model of an organism or community that the file does not name. It holds 51 reactions and 13 genes.

reaction | equation | compartment | EC | gene rule | PMID
ATP phosphohydrolase (protein-secreting) | H2O + ATP → Phosphate + H+ + ADP | cytosol | 7.1.2.2 | SGB_006__k141_19014_5 or SGB_006__k141_14579_5 or SGB_006__k141_47639_6 | -
NAD+ phosphohydrolase | H2O + NAD → 2 H+ + AMP + Nicotinamide ribonucleotide | cytosol | 3.6.1.23, 3.6.1.9 | SGB_006__k141_2051_2 or SGB_006__k141_29852_4 or SGB_006__k141_7926_10 | -
ATP:2'-deoxy-5-hydroxymethylcytidine-5'-diphosphate phosphotransferase | ATP + 2'-Deoxy-5-hydroxymethylcytidine-5'-diphosphate ⇌ ADP + 2'-Deoxy-5-hydroxymethylcytidine-5'-triphosphate | cytosol | 2.7.4.6 | SGB_006__k141_16279_6 or SGB_006__k141_38173_3 | -
ATP:5-hydroxymethyldeoxycytidylate phosphotransferase | ADP + 2'-Deoxy-5-hydroxymethylcytidine-5'-diphosphate ⇌ H+ + ATP + 5-Hydroxymethyldeoxycytidylate | cytosol | 2.7.4.12, 2.7.4.13, 2.7.4.9 | SGB_006__k141_11894_4 or SGB_006__k141_45418_9 | -
ATP:UDP phosphotransferase | ATP + UDP ⇌ ADP + UTP | cytosol | 2.7.4.6 | SGB_006__k141_16279_6 or SGB_006__k141_38173_3 | -
UTP phosphohydrolase | H2O + UTP → Phosphate + H+ + UDP | cytosol | 3.6.1.15 | - | -
Uridine triphosphate pyrophosphohydrolase | H2O + UTP → PPi + 2 H+ + UMP | cytosol | 3.6.1.23, 3.6.1.9 | SGB_006__k141_2051_2 or SGB_006__k141_7926_10 | -
FAD nucleotidohydrolase | H2O + FAD → 2 H+ + AMP + FMN | cytosol | 3.6.1.23, 3.6.1.9 | SGB_006__k141_2051_2 or SGB_006__k141_7926_10 | -
UDP-glucose glucophosphohydrolase | H2O + UDP-glucose → 2 H+ + UMP + Glucose-1-phosphate | cytosol | 3.6.1.23, 3.6.1.9 | SGB_006__k141_2051_2 or SGB_006__k141_7926_10 | -
ATP:GDP phosphotransferase | ATP + GDP ⇌ ADP + GTP | cytosol | 2.7.4.6 | SGB_006__k141_16279_6 or SGB_006__k141_38173_3 | -
GTP phosphohydrolase (vesicle-releasing) | H2O + GTP → Phosphate + H+ + GDP | cytosol | 3.6.1.15 | - | -
GTP diphosphohydrolase (diphosphate-forming) | H2O + GTP → PPi + 2 H+ + GMP | cytosol | 3.6.1.23, 3.6.1.9 | SGB_006__k141_2051_2 or SGB_006__k141_7926_10 | -
3'-phosphoadenylyl-sulfate sulfohydrolase | H2O + 3-phosphoadenylylsulfate → 2 H+ + Adenosine 3-5-bisphosphate + Sulfate | cytosol | 3.6.1.23, 3.6.1.9 | SGB_006__k141_2051_2 or SGB_006__k141_7926_10 | -
Thiamin diphosphate phosphohydrolase | H2O + TPP → Phosphate + 2 H+ + Thiamine phosphate | cytosol | 3.6.1.15 | - | -
ATP:dTMP phosphotransferase | H+ + ATP + dTMP ⇌ ADP + dTDP | cytosol | 2.7.4.12, 2.7.4.13, 2.7.4.9 | SGB_006__k141_11894_4 or SGB_006__k141_45418_9 | -
ATP:dTDP phosphotransferase | ATP + dTDP ⇌ ADP + TTP | cytosol | 2.7.4.6 | SGB_006__k141_16279_6 or SGB_006__k141_38173_3 | -
NUCLEOSIDE-TRIPHOSPHATASE-RXN | H2O + TTP → Phosphate + H+ + dTDP | cytosol | 3.6.1.15 | - | -
XTP pyrophosphohydrolase | H2O + XTP → PPi + 2 H+ + XMP | cytosol | 3.6.1.23, 3.6.1.9 | SGB_006__k141_2051_2 or SGB_006__k141_7926_10 | -
Deamino-NAD+ nucleotidohydrolase | H2O + Deamido-NAD → 2 H+ + AMP + Nicotinate ribonucleotide | cytosol | 3.6.1.23, 3.6.1.9 | SGB_006__k141_2051_2 or SGB_006__k141_29852_4 or SGB_006__k141_7926_10 | -
Dephospho-CoA nucleotidohydrolase | H2O + Dephospho-CoA → 2 H+ + AMP + Phosphopantetheine | cytosol | 3.6.1.23, 3.6.1.9 | SGB_006__k141_2051_2 or SGB_006__k141_7926_10 | -
Dinucleotide nucleotidohydrolase | H2O + Dinucleotide → 2 Mononucleotide | cytosol | 3.6.1.23, 3.6.1.9 | SGB_006__k141_2051_2 or SGB_006__k141_7926_10 | -
ATP:deoxynucleoside-phosphate phosphotransferase | ATP + Deoxynucleoside phosphate ⇌ ADP + Deoxynucleoside diphosphate | cytosol | 2.7.4.25, 2.7.4.14, 2.7.4.13 | SGB_006__k141_11894_4 or SGB_006__k141_20900_14 or SGB_006__k141_45418_9 | -
nucleoside-triphosphatase (XTP) | H2O + XTP → Phosphate + H+ + XDP | cytosol | 3.6.1.15 | - | -
inosine triphosphate pyrophosphatase | H2O + 6-Thioinosine-5'-triphosphate → PPi + H+ + 6-Thioinosine 5'-monophosphate | cytosol | 3.6.1.23, 3.6.1.9 | SGB_006__k141_2051_2 or SGB_006__k141_7926_10 | -
ATP:nucleoside-diphosphate phosphotransferase | ATP + NDP ⇌ ADP + NTP | cytosol | 2.7.4.6 | SGB_006__k141_16279_6 or SGB_006__k141_38173_3 | -
NTP phosphohydrolase | H2O + NTP → Phosphate + H+ + NDP | cytosol | 3.6.1.15 | - | -
CTP phosphohydrolase | H2O + CTP → Phosphate + H+ + CDP | cytosol | 3.6.1.15 | - | -
ATP:CDP phosphotransferase | ATP + CDP ⇌ ADP + CTP | cytosol | 2.7.4.6 | SGB_006__k141_16279_6 or SGB_006__k141_38173_3 | -
2'-Deoxycytidine diphosphate:oxidized-thioredoxin 2'-oxidoreductase | CDP + trdrd → H2O + dCDP + trdox | cytosol | 1.17.4.1 | SGB_006__k141_35110_3 and SGB_006__k141_35110_4 | -
ATP:dCDP phosphotransferase | ATP + dCDP ⇌ ADP + dCTP | cytosol | 2.7.4.6 | SGB_006__k141_16279_6 or SGB_006__k141_38173_3 | -
nucleoside triphosphate phosphohydrolase | H2O + dCTP → Phosphate + H+ + dCDP | cytosol | 3.6.1.15 | - | -
2'-Deoxyribonucleoside diphosphate:oxidized-thioredoxin 2'-oxidoreductase | H2O + trdox + 2'-Deoxyribonucleoside diphosphate ⇌ trdrd + Ribonucleoside diphosphate | cytosol | 1.17.4.1 | SGB_006__k141_35110_3 and SGB_006__k141_35110_4 | -
2'-Deoxyadenosine 5'-diphosphate:oxidized-thioredoxin 2'-oxidoreductase | ADP + trdrd → H2O + dADP + trdox | cytosol | 1.17.4.1 | SGB_006__k141_35110_3 and SGB_006__k141_35110_4 | -
ATP:dADP phosphotransferase | ATP + dADP ⇌ ADP + dATP | cytosol | 2.7.4.6 | SGB_006__k141_16279_6 or SGB_006__k141_38173_3 | -
nucleoside triphosphate phosphohydrolase | H2O + dATP → Phosphate + H+ + dADP | cytosol | 3.6.1.15 | - | -
2'-Deoxyguanosine 5'-diphosphate:oxidized-thioredoxin 2'-oxidoreductase | GDP + trdrd → H2O + dGDP + trdox | cytosol | 1.17.4.1 | SGB_006__k141_35110_3 and SGB_006__k141_35110_4 | -
ATP:dGDP phosphotransferase | ATP + dGDP ⇌ ADP + dGTP | cytosol | 2.7.4.6 | SGB_006__k141_16279_6 or SGB_006__k141_38173_3 | -
2'-Deoxyguanosine 5'-triphosphate diphosphohydrolase | H2O + dGTP → PPi + 2 H+ + dGMP | cytosol | 3.6.1.23, 3.6.1.9 | SGB_006__k141_2051_2 or SGB_006__k141_7926_10 | -
ATP:(d)GMP phosphotransferase | H+ + ATP + dGMP ⇌ ADP + dGDP | cytosol | 2.7.4.8 | SGB_006__k141_11894_4 or SGB_006__k141_45418_9 | -
nucleoside triphosphate phosphohydrolase | H2O + dGTP → Phosphate + H+ + dGDP | cytosol | 3.6.1.15 | - | -
2'-Deoxyuridine 5'-diphosphate:oxidized-thioredoxin 2'-oxidoreductase | UDP + trdrd → H2O + dUDP + trdox | cytosol | 1.17.4.1 | SGB_006__k141_35110_3 and SGB_006__k141_35110_4 | -
ATP:dUMP phosphotransferase | H+ + ATP + dUMP ⇌ ADP + dUDP | cytosol | 2.7.4.12, 2.7.4.13, 2.7.4.9 | SGB_006__k141_11894_4 | -
ATP:dUDP phosphotransferase | ATP + dUDP ⇌ ADP + dUTP | cytosol | 2.7.4.6 | SGB_006__k141_16279_6 or SGB_006__k141_38173_3 | -
dUTP nucleotidohydrolase | H2O + dUTP → PPi + 2 H+ + dUMP | cytosol | 3.6.1.23, 3.6.1.9 | SGB_006__k141_2051_2 or SGB_006__k141_7926_10 | -
dUTP nucleotidohydrolase | H2O + dUTP → Phosphate + H+ + dUDP | cytosol | 3.6.1.15 | - | -
ITP phosphohydrolase | H2O + ITP → Phosphate + H+ + IDP | cytosol | 3.6.1.15 | - | -
ATP:IDP phosphotransferase | ATP + IDP ⇌ ADP + ITP | cytosol | 2.7.4.6 | SGB_006__k141_16279_6 or SGB_006__k141_38173_3 | -
Inosine 5'-triphosphate pyrophosphohydrolase | H2O + ITP → PPi + 2 H+ + IMP | cytosol | 3.6.1.23, 3.6.1.9 | SGB_006__k141_2051_2 or SGB_006__k141_7926_10 | -
ATP:dIDP phosphotransferase | ATP + dIDP ⇌ ADP + dITP | cytosol | 2.7.4.6 | SGB_006__k141_16279_6 or SGB_006__k141_38173_3 | -
2'-Deoxyinosine-5'-triphosphate pyrophosphohydrolase | H2O + dITP → PPi + 2 H+ + dIMP | cytosol | 3.6.1.23, 3.6.1.9 | SGB_006__k141_2051_2 or SGB_006__k141_7926_10 | -
nucleoside-triphosphatase (dITP) | H2O + dITP → Phosphate + H+ + dIDP | cytosol | 3.6.1.15 | - | -